One subsystem of Lactobacillus paracasei subsp. paracasei Lpp49 (Tjmoutinho/Lactobacillus), a genome-scale metabolic model of Lacticaseibacillus paracasei subsp. paracasei Lpp49: 6 reactions and 1 gene.
The model file names no subsystems; reactions are grouped by the subsystem or pathway that their identifiers have in BiGG, VMH, KEGG or MetaCyc, so a group may be only a fragment of its pathway.

1. hydroxycinnamoyl-CoA:anthocyanidin 3,5-diglucoside 5-O-glucoside-6'''-O-hydroxycinnamoyltransferase, EC 2.3.1.153
   4-Coumaroyl-CoA + Pelargonin <=> CoA + Pelargonidin 3-O-beta-D-glucoside 5-O-(6-coumaroyl-beta-D-glucoside)  (cytosol)
   Genes: 1256213_._3_._peg_._2493

2. hydroxycinnamoyl-CoA:anthocyanidin 3,5-diglucoside 5-O-glucoside-6'''-O-hydroxycinnamoyltransferase, EC 2.3.1.153
   Caffeoyl-CoA + Cyanin <=> CoA + Cyanidin 3-glucoside 5-caffeoylglucoside  (cytosol)
   Genes: 1256213_._3_._peg_._2493

3. hydroxycinnamoyl-CoA:anthocyanidin 3,5-diglucoside 5-O-glucoside-6'''-O-hydroxycinnamoyltransferase, EC 2.3.1.153
   Caffeoyl-CoA + Delphin <=> CoA + Delphinidin 3-glucoside 5-caffoyl-glucoside  (cytosol)
   Genes: 1256213_._3_._peg_._2493

4. hydroxycinnamoyl-CoA:anthocyanidin 3,5-diglucoside 5-O-glucoside-6'''-O-hydroxycinnamoyltransferase, EC 2.3.1.153
   4-Coumaroyl-CoA + Delphin <=> CoA + Delphinidin 3-O-beta-D-glucoside 5-O-(6-coumaroyl-beta-D-glucoside)  (cytosol)
   Genes: 1256213_._3_._peg_._2493

5. hydroxycinnamoyl-CoA:anthocyanidin 3,5-diglucoside 5-O-glucoside-6'''-O-hydroxycinnamoyltransferase, EC 2.3.1.153
   Caffeoyl-CoA + Pelargonin <=> CoA + Pelargonidin 3-glucoside 5-caffeoylglucoside  (cytosol)
   Genes: 1256213_._3_._peg_._2493

6. hydroxycinnamoyl-CoA:anthocyanidin 3,5-diglucoside 5-O-glucoside-6'''-O-hydroxycinnamoyltransferase, EC 2.3.1.153
   4-Coumaroyl-CoA + Cyanin <=> CoA + Cyanidin 3-O-beta-D-glucoside 5-O-(6-coumaroyl-beta-D-glucoside)  (cytosol)
   Genes: 1256213_._3_._peg_._2493

Subsystem: Anthocyanin biosynthesis